One subsystem of Path2Models BMID000000142641, a genome-scale metabolic model of Bifidobacterium longum subsp. infantis (strain ATCC 15697 / DSM 20088 / JCM 1222 / NCTC 11817 / S12): 4 reactions and 6 genes.
The model assigns no subsystems; reactions are grouped by the KEGG pathway of their KEGG reaction, so a group may be only a fragment of its pathway. Arrows are two-way because the pipeline did not curate directions.

1. ATP:D-glucose 6-phosphotransferase, EC 2.7.1.1, 2.7.1.2
   H(+) + beta-D-glucose 6-phosphate(2-) + ADP ⇌ ATP + D-glucopyranose  (intracellular)
   Genes: BLIJ_0569 or BLIJ_0649 or BLIJ_2472

2. 1D-myo-Inositol 3-phosphate phosphohydrolase, EC 3.1.3.25
   H2O + 1D-myo-inositol 3-phosphate(2-) ⇌ myo-inositol + phosphate  (intracellular)
   Genes: BLIJ_2203

3. dTDPglucose 4,6-hydro-lyase, EC 4.2.1.46
   H2O + dTDP-4-dehydro-6-deoxy-alpha-D-glucose ⇌ dTDP-alpha-D-glucose  (intracellular)
   Genes: BLIJ_2461

4. alpha-D-Glucose 1-phosphate 1,6-phosphomutase, EC 5.4.2.2, 5.4.2.5
   beta-D-glucose 6-phosphate(2-) ⇌ alpha-D-glucose 1-phosphate(2-)  (intracellular)
   Genes: BLIJ_2260

Subsystem: Streptomycin biosynthesis